Valine, leucine and isoleucine degradation - Streptococcus pneumoniae INV104 (serotype 1)
KEGG pathway sni00280
Organism: Streptococcus pneumoniae INV104 (serotype 1) (Prokaryotes > Bacteria > Bacilli > Streptococcus)
Genes are placed on KEGG's reference pathway by orthology. The organism may not use every step.
Class: Metabolism > Amino acid metabolism

## Reactions
* L-Leucine <=> 4-Methyl-2-oxopentanoate. L-Leucine + 2-Oxoglutarate <=> 4-Methyl-2-oxopentanoate + L-Glutamate (R01090, EC 2.6.1.42). Catalysed by branched-chain amino acid aminotransferase: INV104_07070.
* Enzyme N6-(dihydrolipoyl)lysine => Enzyme N6-(lipoyl)lysine. Enzyme N6-(dihydrolipoyl)lysine + NAD+ <=> Enzyme N6-(lipoyl)lysine + NADH + H+ (R07618, EC 1.8.1.4). Catalysed by dihydrolipoyl dehydrogenase: acoL (INV104_10020).
* Acetyl-CoA + Acetoacetyl-CoA => (S)-3-Hydroxy-3-methylglutaryl-CoA. (S)-3-Hydroxy-3-methylglutaryl-CoA + CoA <=> Acetyl-CoA + H2O + Acetoacetyl-CoA (R01978, EC 2.3.3.10). Catalysed by hydroxymethylglutaryl-CoA synthase: mvaS (INV104_14720).
* L-Valine <=> 3-Methyl-2-oxobutanoic acid. L-Valine + 2-Oxoglutarate <=> 3-Methyl-2-oxobutanoic acid + L-Glutamate (R01214, EC 2.6.1.42). Catalysed by branched-chain amino acid aminotransferase: INV104_07070.
* L-Isoleucine <=> (S)-3-Methyl-2-oxopentanoic acid. L-Isoleucine + 2-Oxoglutarate <=> (S)-3-Methyl-2-oxopentanoic acid + L-Glutamate (R02199, EC 2.6.1.42). Catalysed by branched-chain amino acid aminotransferase: INV104_07070.
